# Sulfur Metabolism (Ethanesulfonate) (SMP0644866)

Organism: Bacteroides eggerthii 1_2_48FAA
Category: Metabolite Pathway / Metabolic
Propagated by homology from SMP0000942

## Description
The sulfur metabolism pathway starts in three possible ways. The first is the uptake of sulfate through an active transport reaction via a sulfate transport system containing an ATP-binding protein which hydrolyses ATP. Sulfate is converted by the sulfate adenylyltransferase enzymatic complex to adenosine phosphosulfate through the addition of adenine from a molecule of ATP, along with one phosphate group. Adenosine phosphosulfate is further converted to phoaphoadenosine phosphosulfate through an ATP hydrolysis and dehydrogenation reaction by the adenylyl-sulfate kinase. Phoaphoadenosine phosphosulfate is finally dehydrogenated and converted to sulfite by phosphoadenosine phosphosulfate reductase. This reaction requires magnesium, and adenosine 3',5'-diphosphate is the bi-product. A thioredoxin is also oxidized. Sulfite can also be produced from the dehydrogenation of cyanide along with the conversion of thiosulfate to thiocyanate by the thiosulfate sulfurtransferase enzymatic complex. Sulfite next undergoes a series of reactions that lead to the production of pyruvic acid, which is a precursor for pathways such as gluconeogenesis. The first reaction in this series is the conversion of sulfite to hydrogen sulfide through hygrogenation and the deoxygenation of sulfite to form a water molecule. The reaction is catalyzed by the sulfite reductase [NADPH] flavoprotein alpha and beta components. Siroheme, 4Fe-4S, flavin mononucleotide, and FAD function as cofactors or prosthetic groups. Hydrogen sulfide next undergoes dehydrogenation in a reversible reaction to form L-Cysteine and acetic acid, via the cysteine synthase complex and the coenzyme pyridoxal 5'-phosphate. L-Cysteine is dehydrogenated and converted to 2-aminoacrylic acid (a bronsted acid) and hydrogen sulfide(which may be reused) by a larger enzymatic complex composed of cysteine synthase A/B, protein malY, cystathionine-β-lyase, and tryptophanase, along with the coenzyme pyridoxal 5'-phosphate. 2-aminoacrylic acid isomerizes to 2-iminopropanoate, which along with a water molecule and a hydrogen ion is lastly converted to pyruvic acid and ammonium in a spontaneous fashion. The second possible initial starting point for sulfur metabolism is the import of taurine(an alternate sulfur source) into the cytoplasm via the taurine ABC transporter complex. Taurine, oxoglutaric acid, and oxygen are converted to sulfite by the alpha-ketoglutarate-dependent taurine dioxygenase. Carbon dioxide, succinic acid, and aminoacetaldehyde are bi-products of this reaction. Sulfite next enters pyruvic acid synthesis as already described. The third variant of sulfur metabolism starts with the import of an alkyl sulfate, in this case 1-butanesulfonate, into the cytoplasm via an aliphatic sulfonate ABC transporter complex which hydrolyses ATP. 1-butanesulfonate is dehydrogenated and along with oxygen is converted to sulfite and betaine aldehyde by the FMNH2-dependent alkanesulfonate monooxygenase enzyme. Water and flavin mononucleotide(which is used in a subsequent reaction as a prosthetic group) are also produced. Sulfite is next converted to pyruvic acid by the process already described.